Fatty acid oxidation in Homo sapiens (part 3 of 3)
Subsystem of blankName (saracardoso/Metabolic_Models), a genome-scale metabolic model of Homo sapiens. It holds 455 reactions and 65 genes.

303. RE3174R (MAR03516)
   10,13,16,19-docosatetraenoyl-CoA + H+ + malonyl-CoA => CO2 + CoA + 3-oxo-tetracosa-12,15,18,21-all-cis-tetraenoyl-CoA  (endoplasmic reticulum)
   Genes: ELOVL5 or ELOVL1 or ELOVL6 or ELOVL2
   Evidence: PMID 10970790

304. RE3175R (MAR03518)
   H+ + NADPH + 3-oxo-tetracosa-12,15,18,21-all-cis-tetraenoyl-CoA <=> NADP+ + 3(S)-hydroxy-tetracosa-12,15,18,21-all-cis-tetraenoyl-CoA  (endoplasmic reticulum)
   Genes: ELOVL1
   Evidence: PMID 10970790

305. RE3176R (MAR03535)
   3(S)-hydroxy-tetracosa-12,15,18,21-all-cis-tetraenoyl-CoA <=> H2O + trans,cis,cis,cis,cis-2,12,15,18,21-tetracosapentaenoyl-CoA  (endoplasmic reticulum)
   Genes: ELOVL1
   Evidence: PMID 10970790
   MetaNetX MNXR103827

306. RE3173R (MAR03507)
   H+ + NADPH + trans,cis,cis,cis,cis-2,12,15,18,21-tetracosapentaenoyl-CoA <=> 12,15,18,21-tetracosatetraenoyl-CoA + NADP+  (endoplasmic reticulum)
   Genes: ELOVL1
   Evidence: PMID 10970790
   MetaNetX MNXR103824

307. RE3120R (MAR03404), EC 1.2.1.48
   (5Z,8Z,11Z,14Z,17Z)-eicosapentaenoyl-CoA + H+ + malonyl-CoA => CO2 + CoA + 3-oxo-docosa-7,10,13,16,19-all-cis-pentaenoyl-CoA  (endoplasmic reticulum)
   Genes: ELOVL5 or ELOVL1 or ELOVL6 or ELOVL2
   Evidence: PMID 10970790

308. RE3121R (MAR03405), EC 6.2.1.24
   H+ + NADPH + 3-oxo-docosa-7,10,13,16,19-all-cis-pentaenoyl-CoA <=> NADP+ + 3(S)-hydroxy-docosa-7,10,13,16,19-all-cis-pentaenoyl-CoA  (endoplasmic reticulum)
   Genes: ELOVL1
   Evidence: PMID 10970790

309. RE3122R (MAR03410), EC 1.2.1.48
   3(S)-hydroxy-docosa-7,10,13,16,19-all-cis-pentaenoyl-CoA <=> H2O + 2-trans-7,10,13,16,19-all-cis-docosahexaenoyl-CoA  (endoplasmic reticulum)
   Genes: ELOVL1
   Evidence: PMID 10970790

310. RE3119R (MAR03403), EC 1.14.11.18
   H+ + NADPH + 2-trans-7,10,13,16,19-all-cis-docosahexaenoyl-CoA <=> (7Z,10Z,13Z,16Z,19Z)-docosapentaenoyl-CoA + NADP+  (endoplasmic reticulum)
   Genes: ELOVL1
   Evidence: PMID 10970790

311. RE3147C (MAR03437)
   (4Z,7Z,10Z,13Z,16Z,19Z)-docosahexaenoyl-CoA + 3 H+ + NADPH => (7Z,10Z,13Z,16Z)-docosatetraenoyl-CoA + NADP+  (cytosol)
   Evidence: PMID 10970790 Closed in the default model.

312. RE3148C (MAR03439)
   (7Z,10Z,13Z,16Z)-docosatetraenoyl-CoA + malonyl-CoA => 3-oxo-tetracosa-9,12,15,18,21-all-cis-pentaenoyl-CoA + CO2 + CoA + H+  (cytosol)
   Genes: ELOVL5 or ELOVL4 or ELOVL6 or ELOVL2
   Evidence: PMID 10970790 Closed in the default model.

313. RE3147R (MAR03438)
   (4Z,7Z,10Z,13Z,16Z,19Z)-docosahexaenoyl-CoA + 3 H+ + NADPH <=> (7Z,10Z,13Z,16Z)-docosatetraenoyl-CoA + NADP+  (endoplasmic reticulum)
   Genes: ELOVL1
   Evidence: PMID 10970790

314. RE3161R (MAR03485)
   H+ + linoleoyl-CoA + malonyl-CoA => CO2 + CoA + 3-oxoeicosa-cis,cis-11,14-dienoyl-CoA  (endoplasmic reticulum)
   Genes: ELOVL5 or ELOVL1 or ELOVL6 or ELOVL2
   Evidence: PMID 10970790

315. RE3162R (MAR03487)
   H+ + NADPH + 3-oxoeicosa-cis,cis-11,14-dienoyl-CoA <=> NADP+ + (3S)-hydroxy-eicosa-cis,cis-11,14-dienoyl-CoA  (endoplasmic reticulum)
   Genes: ELOVL1
   Evidence: PMID 10970790

316. RE3163R (MAR03490)
   (3S)-hydroxy-eicosa-cis,cis-11,14-dienoyl-CoA <=> H2O + trans,cis,cis-2,11,14-eicosatrienoyl-CoA  (endoplasmic reticulum)
   Genes: ELOVL1
   Evidence: PMID 10970790

317. RE3164R (MAR03492)
   H+ + NADPH + trans,cis,cis-2,11,14-eicosatrienoyl-CoA <=> (11Z,14Z)-eicosadienoyl-CoA + NADP+  (endoplasmic reticulum)
   Genes: ELOVL1
   Evidence: PMID 10970790

318. RE3165R (MAR03494)
   dihomo-gamma-linolenoyl-CoA + H+ + malonyl-CoA => CO2 + CoA + 3-oxo-docosa-cis,cis,cis-10,13,16-trienoyl-CoA  (endoplasmic reticulum)
   Genes: ELOVL5 or ELOVL1 or ELOVL6 or ELOVL2
   Evidence: PMID 10970790

319. RE3166R (MAR03495), EC 6.2.1.3
   H+ + NADPH + 3-oxo-docosa-cis,cis,cis-10,13,16-trienoyl-CoA <=> NADP+ + 3(S)-hydroxy-10,13,16-all-cis-docosatrienoyl-CoA  (endoplasmic reticulum)
   Genes: ELOVL1
   Evidence: PMID 10970790

320. RE3167R (MAR03496), EC 1.3.1.70
   3(S)-hydroxy-10,13,16-all-cis-docosatrienoyl-CoA <=> H2O + trans,cis,cis,cis-2,10,13,16-docosatetraenoyl-CoA  (endoplasmic reticulum)
   Genes: ELOVL1
   Evidence: PMID 10970790

321. RE3168R (MAR03497), EC 2.3.1.16
   H+ + NADPH + trans,cis,cis,cis-2,10,13,16-docosatetraenoyl-CoA <=> 10,13,16-docosatrienoyl-CoA + NADP+  (endoplasmic reticulum)
   Genes: ELOVL1
   Evidence: PMID 10970790

322. Transport of 2-Methylcrotonoyl Coenzyme A into Cytosol (MAR04438)
   tiglyl-CoA [mitochondria] <=> tiglyl-CoA [cytosol]
   Genes: DBI
   Evidence: PMID 20511713, 11859412, 16908521, 8001684
   MetaNetX MNXR94807

323. Transport of (R)-3-Hydroxybutanoyl Coenzyme A into Cytosol (MAR04439)
   (R)-3-hydroxybutanoyl-CoA [mitochondria] <=> (R)-3-hydroxybutanoyl-CoA [cytosol]
   Genes: DBI
   Evidence: PMID 20511713, 11859412, 16908521, 8001684
   MetaNetX MNXR94892

324. Transport of Decenoyl Carnitine into Extra Cellular Space (MAR04463)
   Decenoyl Carnitine [cytosol] => Decenoyl Carnitine [extracellular]
   Evidence: PMID 19720082 Closed in the default model.

325. Transport of Butyryl Carnitine into the Extra Cellular Space (MAR04659), EC 1.1.1.62
   O-butanoylcarnitine [cytosol] => O-butanoylcarnitine [extracellular]
   Evidence: PMID 19720082
   MetaNetX MNXR96415 Closed in the default model.

326. Transport of Octenoyl Carnitine into the Extra Cellular Space (MAR04751)
   Octenoyl Carnitine [cytosol] => Octenoyl Carnitine [extracellular]
   Evidence: PMID 12828998 Closed in the default model.

327. Transport of Octanoyl Carnitine into the Extra Cellular Space (MAR04753)
   L-octanoylcarnitine [cytosol] => L-octanoylcarnitine [extracellular]
   Evidence: PMID 19720082
   MetaNetX MNXR96429 Closed in the default model.

328. Transport of Decanoate (N-C10:0) into the E.R. by Diffusion (MAR04783)
   decanoic acid [cytosol] <=> decanoic acid [endoplasmic reticulum]
   Evidence: PMID 20086080, 16829065, 19801636, 10446294
   MetaNetX MNXR97181

329. Fatty Acid Omega Oxidation (Mc10->W-Ohmc10), Endoplasmatic Reticulum (MAR06348)
   H+ + NADPH + O2 + decanoic acid => H2O + NADP+ + W-Hydroxydecanoicacid  (endoplasmic reticulum)
   Genes: CYP4F2 and CYP4F3
   MetaNetX MNXR99380

330. Transport of W-Hydroxydecanoic Acid by Diffusion (MAR06724)
   W-Hydroxydecanoicacid [endoplasmic reticulum] <=> W-Hydroxydecanoicacid [cytosol]
   Evidence: PMID 10331655, 11478366
   MetaNetX MNXR102185

331. Fatty Acid Omega Oxidation (W-Ohmc10->Dc10) (MAR06376)
   H2O + 2 NAD+ + W-Hydroxydecanoicacid => 3 H+ + 2 NADH + Sebacicacid  (cytosol)
   Genes: ALDH3A2 and ADH5
   MetaNetX MNXR99381

332. Activation of Sebacic Acidd (MAR06804)
   ATP + CoA + Sebacicacid => AMP + PPi + Sebacoyl Coenzyme A  (cytosol)
   Evidence: PMID 16103133
   MetaNetX MNXR104305

333. Transport of Sebacic Acid into Cytosol (Diffusion) (MAR06805)
   Sebacicacid [peroxisome] <=> Sebacicacid [cytosol]
   Evidence: PMID 20086080, 16829065, 19801636, 10446294
   MetaNetX MNXR104306

334. Transport of Dodecenoyl Carnitine into Extra Cellular Space (MAR04798)
   Dodecenoyl Carnitine [cytosol] => Dodecenoyl Carnitine [extracellular]
   Evidence: PMID 20026021 Closed in the default model.

335. Transport of Decadienoyl Carnitine into the Extra Cellular Space (MAR04801)
   Decadienoyl Carnitine [cytosol] => Decadienoyl Carnitine [extracellular]
   Evidence: PMID 21215187 Closed in the default model.

336. Absorption Or Uptake of 13-Docosenoic Acid into Cells (MAR04805)
   ATP [cytosol] + cis-erucic acid [extracellular] + CoA [cytosol] => AMP [cytosol] + PPi [cytosol] + 13-Docosenoyl Coenzyme A [cytosol]
   Genes: SLC27A5 or SLC27A6 or SLC27A1 or SLC27A2 or SLC27A3 or SLC27A4
   Evidence: PMID 16868315, 17901542, 16357361, 17495600

337. Transport of Docosanoic Acid by Diffusion (MAR04807)
   behenic acid [cytosol] <=> behenic acid [endoplasmic reticulum]
   Evidence: PMID 10331655, 11478365

338. Fatty Acid Omega Oxidation by Hydroxylases (C22->C22Dc), Endoplasmatic Reticulum (MAR05425)
   behenic acid + 2 H+ + 3 NADPH + 3 O2 => 4 H2O + 3 NADP+ + Docosanedioicacid  (endoplasmic reticulum)
   Genes: CYP4F2 and CYP4F3
   Evidence: PMID 15716582, 19783438

339. Transport of Docosanedioic Acid by Diffusion (MAR04809)
   Docosanedioicacid [endoplasmic reticulum] <=> Docosanedioicacid [cytosol]
   Evidence: PMID 10331655, 11478366

340. Excretion of Docosanedioic Acid (MAR04813)
   Docosanedioicacid [cytosol] <=> Docosanedioicacid [extracellular]
   Evidence: PMID 15716582

341. Fatty Acid Omega Oxidation (C22->W-Ohc22), Endoplasmatic Reticulum (MAR05427)
   behenic acid + NADPH + O2 => H2O + NADP+ + W-Hydroxydocosanoicacid  (endoplasmic reticulum)
   Genes: CYP4F2 and CYP4F3
   Evidence: PMID 15716582, 19783438

342. Transport of W-Hydroxydocosanoic Acid by Diffusion (MAR06769)
   W-Hydroxydocosanoicacid [endoplasmic reticulum] <=> W-Hydroxydocosanoicacid [cytosol]
   Evidence: PMID 10331655, 11478366

343. Fatty Acid Omega Oxidation (W-Ohc22->C22Dc) (MAR06350)
   H2O + 2 NAD+ + W-Hydroxydocosanoicacid => 2 H+ + 2 NADH + Docosanedioicacid  (cytosol)
   Genes: ALDH3A2 and ADH5
   Evidence: PMID 15716582

344. Fatty Acid Beta Oxidation (C10:1->C8:0), Peroxisomal (MAR04968)
   (2E)-decenoyl-CoA + CoA + H2O + NAD+ => acetyl-CoA + H+ + NADH + octanoyl-CoA  (peroxisome)
   Genes: ACAA1 and EHHADH and HSD17B4
   Evidence: PMID 20558530

345. Fatty Acid Beta Xoidation (C12:1->C10), Peroxisomal (MAR05069)
   (2E)-dodecenoyl-CoA + CoA + H2O + NAD+ => acetyl-CoA + decanoyl-CoA + H+ + NADH  (peroxisome)
   Genes: ACAA1 and EHHADH and HSD17B4
   Evidence: PMID 10709653, 11296696, 11330072, 16766224

346. Fatty Acid Alpha Oxidation (2-Hydroxyphytanoyl Coenzyme A) (NADP), Peroxisomal (MAR05186)
   2-hydroxyphytanoyl-CoA + H2O + NADP+ => formyl-CoA + 2 H+ + NADPH + pristanic acid  (peroxisome)
   Genes: ALDH3A2 and HACL1
   Evidence: PMID 11356164, 8144536
   MetaNetX MNXR99292 Closed in the default model.

347. Fatty Acid Alpha Oxidation (2-Hydroxyphytanoyl Coenzyme A) (NAD), Peroxisomal (MAR05187)
   2-hydroxyphytanoyl-CoA + H2O + NAD+ => formyl-CoA + 2 H+ + NADH + pristanic acid  (peroxisome)
   Genes: ALDH3A2 and HACL1
   Evidence: PMID 11591435
   MetaNetX MNXR99293 Closed in the default model.

348. Fatty Acid Omega Oxidation (C16->W-Ohc16), Endoplasmatic Reticulum (MAR05341)
   H+ + NADPH + O2 + palmitate => H2O + NADP+ + 16-hydroxyhexadecanoic acid  (endoplasmic reticulum)
   Genes: CYP4F2 and CYP4F3
   Evidence: PMID 4703570, 9827430, 15060085

349. Transport of W-Hydroxypalmitic Acid by Diffusion (MAR06773)
   16-hydroxyhexadecanoic acid [endoplasmic reticulum] <=> 16-hydroxyhexadecanoic acid [cytosol]
   Evidence: PMID 10331655, 11478366

350. Fatty Acid Omega Oxidation (W-Ohc16->C16Dc) (MAR06349)
   16-hydroxyhexadecanoic acid + H2O + 2 NAD+ => 3 H+ + 2 NADH + Hexadecanediocacid  (cytosol)
   Genes: ALDH3A2 and ADH5
   Evidence: PMID 15060085, 4062873

351. Transport of Hexadecanedioc Acid by Diffusion (MAR06498)
   Hexadecanediocacid [cytosol] <=> Hexadecanediocacid [endoplasmic reticulum]
   Evidence: PMID 10331655, 11478366

352. Fatty Acid Activation (C16Dc), Endoplasmatic Reticulum (MAR05334)
   ATP + CoA + Hexadecanediocacid => AMP + PPi + Hexadecanedioyl Coenzyme A  (endoplasmic reticulum)
   Genes: ACSL5
   Evidence: PMID 15060085, 4062873

353. Transport of Hexadecanedioyl Coa (MAR06499)
   Hexadecanedioyl Coenzyme A [endoplasmic reticulum] <=> Hexadecanedioyl Coenzyme A [cytosol]
   Genes: DBI
   Evidence: PMID 20511713, 11859412, 16908521, 8001684

354. Transport of Hexadecanedioyl Coa (MAR06502)
   Hexadecanedioyl Coenzyme A [endoplasmic reticulum] => Hexadecanedioyl Coenzyme A [peroxisome]
   Genes: DBI
   Evidence: PMID 20511713, 11859412, 16908521, 8001684

355. Fatty Acid Beta Oxidation (C16Dc->C14Dc), Peroxisomal (MAR05331)
   CoA + H2O + NAD+ + O2 + Hexadecanedioyl Coenzyme A => acetyl-CoA + H+ + H2O2 + NADH + Tetradecanedioyl Coenzyme A  (peroxisome)
   Genes: ACAA1 and EHHADH and HSD17B4 and ACOX1
   Evidence: PMID 15060085, 9827430

356. Fatty Acid Beta Oxidation (C14Dc->C12Dc), Peroxisomal (MAR05182)
   CoA + H2O + NAD+ + O2 + Tetradecanedioyl Coenzyme A => acetyl-CoA + H+ + H2O2 + NADH + Dodecanedioyl Coenzyme A  (peroxisome)
   Genes: ACAA1 and EHHADH and HSD17B4 and ACOX1
   Evidence: PMID 15060085, 9827430, 12651823

357. Thioesterification of Dodecanedioyl Coenzyme A for Release into Cytosol (MAR04509)
   H2O + Dodecanedioyl Coenzyme A => CoA + H+ + Dodecanedioic Acid  (peroxisome)
   Genes: ACOT8
   Evidence: PMID 15007068, 18538142, 16141203

358. Transport of Dodecanedioic Acid by Diffusion (MAR04515)
   Dodecanedioic Acid [peroxisome] <=> Dodecanedioic Acid [cytosol]
   Evidence: PMID 20086080, 16829065, 19801636, 10446294

359. Activation of Dodecanedioic Acid (MAR04511)
   ATP + CoA + Dodecanedioic Acid => AMP + PPi + Dodecanedioyl Coenzyme A  (cytosol)
   Evidence: PMID 16103133 Closed in the default model.

360. Fatty Acid Beta Oxidation (C12Dc->C10Dc), Peroxisomal (MAR05100)
   CoA + H2O + NAD+ + O2 + Dodecanedioyl Coenzyme A => acetyl-CoA + H+ + H2O2 + NADH + Sebacoyl Coenzyme A  (peroxisome)
   Genes: ACAA1 and EHHADH and HSD17B4 and ACOX1
   Evidence: PMID 15060085, 9827430, 20543534

361. Fatty Acid Beta Oxidation (C10Dc->C8Dc) (MAR05026)
   CoA + H2O + NAD+ + O2 + Sebacoyl Coenzyme A => acetyl-CoA + H+ + H2O2 + NADH + Suberyl Coenzyme A  (peroxisome)
   Genes: ACAA1 and EHHADH and HSD17B4 and ACOX1
   Evidence: PMID 15060085, 9827430

362. Fatty Acid Beta Oxidation (C8Dc->C6Dc), Peroxisomal (MAR06345)
   CoA + H2O + NAD+ + O2 + Suberyl Coenzyme A => acetyl-CoA + H+ + H2O2 + NADH + Adipoyl Coenzyme A  (peroxisome)
   Genes: ACAA1 and EHHADH and HSD17B4 and ACOX1
   Evidence: PMID 15060085, 9827430

363. Production of Adipoyl Carnitine (MAR04445)
   L-carnitine + Adipoyl Coenzyme A <=> CoA + Adipoyl Carnitine  (peroxisome)
   Genes: CROT
   Evidence: PMID 15060085, 18264800, 20560540
   MetaNetX MNXR95475

364. Thioesterification of Adipoyl Coenzyme A for Release into Cytosol (MAR04447)
   H2O + Adipoyl Coenzyme A => CoA + H+ + Adipic Acid  (peroxisome)
   Genes: ACOT8
   Evidence: PMID 15007068, 18538142, 16141203
   MetaNetX MNXR95476

365. Transport into Cytosol (Diffusion) (MAR04443)
   Adipic Acid [peroxisome] <=> Adipic Acid [cytosol]
   Evidence: PMID 20086080, 16829065, 19801636, 10446294
   MetaNetX MNXR95474

366. Activation of Adipic Acid for Formation of Adipoyl Carnitine (MAR04441)
   ATP + CoA + Adipic Acid => AMP + PPi + Adipoyl Coenzyme A  (cytosol)
   Evidence: PMID 16103133
   MetaNetX MNXR95473

367. Fatty Acid Beta Oxidation (C6Dc->C4Dc), Peroxisomal (MAR06285)
   CoA + H2O + NAD+ + O2 + Adipoyl Coenzyme A => acetyl-CoA + H+ + H2O2 + NADH + succinyl-CoA  (peroxisome)
   Genes: ACAA1 and EHHADH and HSD17B4 and ACOX1
   Evidence: PMID 15060085, 9827430

368. Production of Succinyl Carnitine (MAR06847)
   L-carnitine + succinyl-CoA <=> CoA + Succinyl Carnitine  (peroxisome)
   Genes: CROT
   Evidence: PMID 15060085, 18264800, 20560540
   MetaNetX MNXR104616

369. Thioesterification of Succinyl Coenzyme A for Release into Cytosol (MAR06852)
   H2O + succinyl-CoA => CoA + H+ + succinate  (peroxisome)
   Genes: ACOT8 or ACOT4
   Evidence: PMID 15007068, 18538142, 16141203
   Rhea 11517, 11516; MetaNetX MNXR104617

370. Formation of 3-Hydroxy-Adipoyl Coa (MAR11529), EC 1.3.3.6, 4.2.1.17
   H2O + O2 + Adipoyl Coenzyme A => H2O2 + 3-Hydroxy-Adipoyl Coenzyme A  (peroxisome)
   Genes: (EHHADH and ACOX1) or (ECH1 and ACOX1)
   Evidence: PMID 2739576

371. Formation of 3-Hydroxy-Adipate (MAR11530)
   H2O + 3-Hydroxy-Adipoyl Coenzyme A => CoA + H+ + 3-Hydroxy-Adipate  (peroxisome)
   Evidence: PMID 2739576

372. Thioesterification of Suberyl Coenzyme A for Release into Cytosol (MAR06777)
   H2O + Suberyl Coenzyme A => CoA + H+ + Suberic Acid  (peroxisome)
   Genes: ACOT8
   Evidence: PMID 15007068, 18538142, 16141203
   MetaNetX MNXR104277

373. Transport of Suberic Acid into Cytosol (Diffusion) (MAR06821)
   Suberic Acid [peroxisome] <=> Suberic Acid [cytosol]
   Evidence: PMID 20086080, 16829065, 19801636, 10446294
   MetaNetX MNXR104609

374. Activation of Suberic Acid for Formation of Suberyl Carnitine (MAR06833)
   ATP + CoA + Suberic Acid => AMP + PPi + Suberyl Coenzyme A  (cytosol)
   Evidence: PMID 16103133
   MetaNetX MNXR104610

375. Production of Suberyl Carnitine (MAR06832)
   L-carnitine + Suberyl Coenzyme A <=> CoA + Suberyl Carnitine  (peroxisome)
   Genes: CROT
   Evidence: PMID 15060085, 18264800, 20560540
   MetaNetX MNXR96430

376. Formation of 3-Hydoxy-Suberyl Coa (MAR11539), EC 1.3.3.6, 4.2.1.17
   H2O + O2 + Suberyl Coenzyme A => H2O2 + 3-Hydoxy-Suberyl Coenzyme A  (peroxisome)
   Genes: (EHHADH and ACOX1) or (ECH1 and ACOX1)

377. Formation of 3-Hydoxy-Suberic Acid (MAR11540)
   H2O + 3-Hydoxy-Suberyl Coenzyme A => CoA + H+ + 3-Hydoxy-Suberic Acid  (peroxisome)

378. Production of Sebacoyl Carnitine (MAR06809)
   L-carnitine + Sebacoyl Coenzyme A <=> CoA + Sebacoyl Carnitine  (peroxisome)
   Genes: CROT
   Evidence: PMID 15060085, 18264800, 20560540
   MetaNetX MNXR96375

379. Thioesterification of Sebacoylcoa for Release into Cytosol (MAR06810)
   H2O + Sebacoyl Coenzyme A => CoA + H+ + Sebacicacid  (peroxisome)
   Genes: ACOT8
   Evidence: PMID 15007068, 18538142, 16141203
   MetaNetX MNXR104307

380. Formation of 3-Hydroxy-Sebacoyl Coa (MAR11534), EC 1.3.3.6, 4.2.1.17
   H2O + O2 + Sebacoyl Coenzyme A => H2O2 + 3-Hydroxy-Sebacoyl Coenzyme A  (peroxisome)
   Genes: (EHHADH and ACOX1) or (ECH1 and ACOX1)
   Evidence: PMID 8295400, 14708889, 1444166

381. Formation of 3-Hydroxy-Sebacic Acid (MAR11535)
   H2O + 3-Hydroxy-Sebacoyl Coenzyme A => CoA + H+ + 3-Hydroxy-Sebacic Acid  (peroxisome)
   Evidence: PMID 8295400, 14708889, 1444166

382. Production of Dodecanedioyl Carnitine (MAR05106)
   L-carnitine + Dodecanedioyl Coenzyme A <=> CoA + Dodecanedioyl Carnitine  (peroxisome)
   Genes: CROT
   Evidence: PMID 15060085, 18264800, 20560540

383. Fatty Acid Beta Oxidation (C17->C15), Mitochondrial (MAR05343)
   CoA + FAD + H2O + heptadecanoyl-CoA + NAD+ => acetyl-CoA + FADH2 + H+ + NADH + pentadecanoyl-CoA  (mitochondria)
   Genes: ACADVL and HADHA and HADHB
   Evidence: PMID 18391478
   MetaNetX MNXR99311

384. Beta Oxidation of Long Chain Fatty Acid (Odd Chain) (MAR00755), EC 1.3.99.3
   6 CoA + 6 FAD + 6 H2O + 6 NAD+ + pentadecanoyl-CoA => 6 acetyl-CoA + 6 FADH2 + 6 H+ + 6 NADH + propanoyl-CoA  (mitochondria)
   Genes: ACADM or ACADS
   Evidence: PMID 2565344
   MetaNetX MNXR99291

385. Fatty Acid Beta Oxidation (C15->C13), Mitochondrial (MAR05185)
   CoA + FAD + H2O + NAD+ + pentadecanoyl-CoA => acetyl-CoA + FADH2 + H+ + NADH + Tridecanoyl Coenzyme A  (mitochondria)
   Genes: ACADVL and HADHA and HADHB
   Evidence: PMID 18391478

386. Fatty Acid Beta Oxidation (C13->C11), Mitochondrial (MAR05110)
   CoA + FAD + H2O + NAD+ + Tridecanoyl Coenzyme A => acetyl-CoA + FADH2 + H+ + NADH + Undecanoyl Coenzyme A  (mitochondria)
   Genes: ACADVL and HADHA and HADHB
   Evidence: PMID 18391478

387. Fatty Acid Beta Oxidation (C11->C9), Mitochondrial (MAR05030)
   CoA + FAD + H2O + NAD+ + Undecanoyl Coenzyme A => acetyl-CoA + FADH2 + H+ + NADH + Nonanoyl Coenzyme A  (mitochondria)
   Genes: ACADM and ECHS1 and HADH and ACAA2
   Evidence: PMID 18391478

388. Fatty Acid Beta Oxidation (C9->C7), Mitochondrial (MAR06347)
   CoA + FAD + H2O + NAD+ + Nonanoyl Coenzyme A => acetyl-CoA + FADH2 + H+ + NADH + Heptanoyl Coenzyme A  (mitochondria)
   Genes: ACADM and ECHS1 and HADH and ACAA2
   Evidence: PMID 18391478

389. Fatty Acid Beta Oxidation (C7->C5), Mitochondrial (MAR06319)
   CoA + FAD + H2O + NAD+ + Heptanoyl Coenzyme A => acetyl-CoA + FADH2 + H+ + NADH + Pentanoyl Coenzyme A  (mitochondria)
   Genes: ACADM and ECHS1 and HADH and ACAA2
   Evidence: PMID 18391478

390. Fatty Acid Beta Oxidation (C5->C3), Mitochondrial (MAR05988)
   CoA + FAD + H2O + NAD+ + Pentanoyl Coenzyme A => acetyl-CoA + FADH2 + H+ + NADH + propanoyl-CoA  (mitochondria)
   Genes: ACADS and ECHS1 and HADH and ACAA2
   Evidence: PMID 10200137

391. Fatty Acid Beta Oxidation (C18:2->C16:2), Mitochondrial (MAR05356)
   CoA + FAD + H2O + linoleoyl-CoA + NAD+ => acetyl-CoA + FADH2 + H+ + NADH + 7,10-Hexadecadienoyl Coenzyme A  (mitochondria)
   Genes: ACADVL and HADHA and HADHB

392. Fatty Acid Beta Oxidation (C16:2->C14:2), Mitochondrial (MAR05191)
   CoA + FAD + H2O + NAD+ + 7,10-Hexadecadienoyl Coenzyme A => acetyl-CoA + FADH2 + H+ + NADH + 5,8-Tetradecadienoyl Coenzyme A  (mitochondria)
   Genes: ACADVL and HADHA and HADHB
   Evidence: PMID 20195903, 20490924, 17143551

393. Fatty Acid Beta Oxidation (C18:2->C18:2Oh), Mitochondrial (MAR05357)
   FAD + H2O + linoleoyl-CoA => FADH2 + 3-Hydroxyoctadecadienoyl Coenzyme A  (mitochondria)
   Genes: ACADVL and HADHA
   Evidence: PMID 9510849

394. Transport of 3-Hydroxyoctadecadienoyl Coenzyme A from Mitochondria into Cytosol (MAR06688)
   3-Hydroxyoctadecadienoyl Coenzyme A [mitochondria] <=> 3-Hydroxyoctadecadienoyl Coenzyme A [cytosol]
   Genes: DBI
   Evidence: PMID 20511713, 11859412, 16908521, 8001684

395. Fatty Acid Beta Oxidation (C22:5->C22:6), Mitochondrial (MAR05380)
   (4Z,7Z,10Z,13Z,16Z)-docosapentaenoyl-CoA + FAD => FADH2 + 2,4,7,10,13,16-Docosahexenoyl Coenzyme A  (mitochondria)
   Genes: ACADVL
   Evidence: PMID 17374501

396. Fatty Acid Beta Oxidation (C22:6->C22:5), Mitochondrial (MAR05404)
   H+ + NADPH + 2,4,7,10,13,16-Docosahexenoyl Coenzyme A => NADP+ + 3,7,10,13,16-Docosapentenoyl Coenzyme A  (mitochondria)
   Genes: DECR1
   Evidence: PMID 7818482

397. Isomerization (C22:5), Mitochondrial (MAR05383)
   3,7,10,13,16-Docosapentenoyl Coenzyme A => 2,7,10,13,16-Docosapentenoyl Coenzyme A  (mitochondria)
   Genes: ECI1
   Evidence: PMID 15351645

398. Fatty Acid Beta Oxidation (C22:5->C20:4), Mitochondrial (MAR05378)
   CoA + H2O + NAD+ + 2,7,10,13,16-Docosapentenoyl Coenzyme A => acetyl-CoA + H+ + NADH + 5,8,11,14-Eicosatetraenoyl Coenzyme A  (mitochondria)
   Genes: HADHA and HADHB
   Evidence: PMID 20195903, 20490924, 17143551

399. Fatty Acid Beta Oxidation (C20:4->C18:4), Mitochondrial (MAR05373)
   CoA + FAD + H2O + NAD+ + 5,8,11,14-Eicosatetraenoyl Coenzyme A => acetyl-CoA + FADH2 + H+ + NADH + 3,6,9,12-Octadecatetraenoyl Coenzyme A  (mitochondria)
   Genes: ACADVL and HADHA and HADHB
   Evidence: PMID 20195903, 20490924, 17143551

400. Isomerization of (C18:4), Mitochondrial (MAR05367)
   3,6,9,12-Octadecatetraenoyl Coenzyme A => 2,6,9,12-Octadecatetraenoyl Coenzyme A  (mitochondria)
   Genes: ECI1
   Evidence: PMID 15351645

401. Fatty Acid Beta Oxidation (C18:4->C16:3), Mitochondrial (MAR05360)
   CoA + H2O + NAD+ + 2,6,9,12-Octadecatetraenoyl Coenzyme A => acetyl-CoA + H+ + NADH + 4,7,10-Hexadecatrienoyl Coenzyme A  (mitochondria)
   Genes: HADHA and HADHB
   Evidence: PMID 20195903, 20490924, 17143551

402. Fatty Acid Beta Oxidation (C22:6->C22:7), Mitochondrial (MAR05408)
   (4Z,7Z,10Z,13Z,16Z,19Z)-docosahexaenoyl-CoA + FAD => FADH2 + 2,4,7,10,13,16,19-Docosaheptenoyl Coenzyme A  (mitochondria)
   Genes: ACADVL
   Evidence: PMID 17374501

403. Fatty Acid Beta Oxidation (C22:7->C22:6), Mitochondrial (MAR05412)
   H+ + NADPH + 2,4,7,10,13,16,19-Docosaheptenoyl Coenzyme A => NADP+ + 3,7,10,13,16,19-Docosahexenoyl Coenzyme A  (mitochondria)
   Genes: DECR1
   Evidence: PMID 7818482

404. Isomerization (C22:6), Mitochondrial (MAR05410)
   3,7,10,13,16,19-Docosahexenoyl Coenzyme A => 2,7,10,13,16,19-Docosahexenoyl Coenzyme A  (mitochondria)
   Genes: ECI1
   Evidence: PMID 15351645

405. Fatty Acid Beta Oxidation (C22:6->C20:5), Mitochondrial (MAR05403)
   CoA + H2O + NAD+ + 2,7,10,13,16,19-Docosahexenoyl Coenzyme A => acetyl-CoA + H+ + NADH + 5,8,11,14,17-Eicosapentenoyl Coenzyme A  (mitochondria)
   Genes: ACADVL and HADHA and HADHB
   Evidence: PMID 20195903, 20490924, 17143551

406. Fatty Acid Beta Oxidation (C20:5->C18:5), Mitochondrial (MAR05376)
   CoA + FAD + H2O + NAD+ + 5,8,11,14,17-Eicosapentenoyl Coenzyme A => acetyl-CoA + FADH2 + H+ + NADH + 3,6,9,12,15-Octadecapentenoyl Coenzyme A  (mitochondria)
   Genes: ACADVL and HADHA and HADHB
   Evidence: PMID 20195903, 20490924, 17143551

407. Isomerization (C18:5), Mitochondrial (MAR05370)
   3,6,9,12,15-Octadecapentenoyl Coenzyme A => 2,6,9,12,15-Octadecapentenoyl Coenzyme A  (mitochondria)
   Genes: ECI1
   Evidence: PMID 15351645

408. Fatty Acid Beta Oxidation (C18:5->C16:4), Mitochondrial (MAR05369)
   CoA + H2O + NAD+ + 2,6,9,12,15-Octadecapentenoyl Coenzyme A => acetyl-CoA + H+ + NADH + 4,7,10,13-Hexadecatetraenoyl Coenzyme A  (mitochondria)
   Genes: ACADVL and HADHA and HADHB
   Evidence: PMID 20195903, 20490924, 17143551

409. Hydrolysis of 5, 8, 11, 14, 17-Eicosapentenoylcoa to 5, 8, 11, 14, 17-Eicosapentenoic Acid (MAR11752), EC 3.1.2.2
   H2O + 5,8,11,14,17-Eicosapentenoyl Coenzyme A => CoA + H+ + 5,8,11,14,17-Eicosapentenoic Acid  (mitochondria)
   Genes: ACOT7 or ACOT8 or ACOT13 or ACOT2
   Evidence: PMID 11755680

410. Fatty Acid Beta Oxidation (C24:1->C22:1), Peroxisomal (MAR05428)
   (15Z)-tetracosenoyl-CoA + CoA + H2O + NAD+ + O2 => acetyl-CoA + H+ + H2O2 + NADH + 13-Docosenoyl Coenzyme A  (peroxisome)
   Genes: ACAA1 and EHHADH and HSD17B4 and ACOX1
   Evidence: PMID 20626744

411. Fatty Acid Beta Oxidation (C22:1->C20:1), Peroxisomal (MAR05377)
   CoA + H2O + NAD+ + O2 + 13-Docosenoyl Coenzyme A => acetyl-CoA + H+ + H2O2 + NADH + 11-Eicosenoyl Coenzyme A  (peroxisome)
   Genes: ACAA1 and EHHADH and HSD17B4 and ACOX1
   Evidence: PMID 20626744

412. Fatty Acid Beta Xoidation (C20:1->C18:1), Peroxisomal (MAR05372)
   CoA + H2O + NAD+ + O2 + 11-Eicosenoyl Coenzyme A => acetyl-CoA + H+ + H2O2 + NADH + 9-Octadecenoyl Coenzyme A  (peroxisome)
   Genes: ACAA1 and EHHADH and HSD17B4 and ACOX1
   Evidence: PMID 20626744, 3821403

413. Fatty Acid Beta Xoidation (C18:1->C16:1), Peroxisomal (MAR05350)
   CoA + H2O + NAD+ + O2 + 9-Octadecenoyl Coenzyme A => acetyl-CoA + H+ + H2O2 + NADH + 7-Hexadecenoyl Coenzyme A  (peroxisome)
   Genes: ACAA1 and EHHADH and HSD17B4 and ACOX1
   Evidence: PMID 10709653, 11296696, 11330072, 16766224, 3821403

414. Fatty Acid Beta Xoidation (C16:1->C14:1), Peroxisomal (MAR05189)
   CoA + H2O + NAD+ + O2 + 7-Hexadecenoyl Coenzyme A => acetyl-CoA + H+ + H2O2 + NADH + 5-Tetradecenoyl Coenzyme A  (peroxisome)
   Genes: ACAA1 and EHHADH and HSD17B4 and ACOX1
   Evidence: PMID 10709653, 11296696, 11330072, 16766224

415. Fatty Acid Beta Xoidation (C14:1->C12:1), Peroxisomal (MAR05119)
   CoA + H2O + NAD+ + O2 + 5-Tetradecenoyl Coenzyme A => (3Z)-dodecenoyl-CoA + acetyl-CoA + H+ + H2O2 + NADH  (peroxisome)
   Genes: ACAA1 and EHHADH and HSD17B4 and ACOX1
   Evidence: PMID 10709653, 11296696, 11330072, 16766224

416. Fatty Acid Beta Oxidation (C5->C5Oh), Mitochondrial (MAR05999)
   3-methylcrotonyl-CoA + H2O => 3-Hydroxyisovaleryl Coenzyme A  (mitochondria)
   Evidence: PMID 8582058

417. Transport of 3-Hydroxyisovalerylcoa from Mitochondria into the Cytosol (MAR06503)
   3-Hydroxyisovaleryl Coenzyme A [mitochondria] <=> 3-Hydroxyisovaleryl Coenzyme A [cytosol]
   Genes: DBI
   Evidence: PMID 20511713, 11859412, 16908521, 8001684

418. Fatty Acid Beta Oxidation Trans (C18:2->C16:2), Mitochondrial (MAR06452)
   (6Z,9Z)-octadecadienoyl-CoA + CoA + FAD + H2O + NAD+ => acetyl-CoA + FADH2 + H+ + NADH + Trans7,10-Hexadecadienoyl Coenzyme A  (mitochondria)
   Genes: ACADVL and HADHA and HADHB
   Evidence: PMID 20195903, 20490924, 17143551

419. Fatty Acid Beta Oxidation (C16:2->C16:2Oh), Mitochondrial (MAR05192)
   FAD + H2O + Trans7,10-Hexadecadienoyl Coenzyme A => FADH2 + 3-Hydroxy Trans7,10-Hexadecadienoyl Coenzyme A  (mitochondria)
   Genes: ACADVL and HADHA
   Evidence: PMID 21281499

420. Transport of 3-Hydroxy Trans7, 10-Hexadecadienoylcoa from Mitochondria into Cytosol (MAR04616)
   3-Hydroxy Trans7,10-Hexadecadienoyl Coenzyme A [mitochondria] <=> 3-Hydroxy Trans7,10-Hexadecadienoyl Coenzyme A [cytosol]
   Genes: DBI
   Evidence: PMID 20511713, 11859412, 16908521, 8001684

421. Fatty Acid Beta Oxidation Trans (C16:2->C14:2), Mitochondrial (MAR06449)
   CoA + FAD + H2O + NAD+ + Trans7,10-Hexadecadienoyl Coenzyme A => acetyl-CoA + FADH2 + H+ + NADH + Trans5,8Tetradecadienoyl Coenzyme A  (mitochondria)
   Genes: ACADVL and HADHA and HADHB
   Evidence: PMID 20195903, 20490924, 17143551

422. Fatty Acid Beta Oxidation (C14:2->C14:2Oh), Mitochondrial (MAR05176)
   FAD + H2O + Trans5,8Tetradecadienoyl Coenzyme A => FADH2 + 3-Hydroxy Trans5,8Tetradecadienoyl Coenzyme A  (mitochondria)
   Genes: ACADVL and HADHA
   Evidence: PMID 21281499

423. Transport of 3-Hydroxytetradeca Dienoyl Coenzyme A from Mitochondria into Cytosol (MAR04578)
   3-Hydroxy Trans5,8Tetradecadienoyl Coenzyme A [mitochondria] <=> 3-Hydroxy Trans5,8Tetradecadienoyl Coenzyme A [cytosol]
   Genes: DBI
   Evidence: PMID 20511713, 11859412, 16908521, 8001684

424. Fatty Acid Beta Oxidation Trans (C14:2->C12:2), Mitochondrial (MAR06437)
   CoA + FAD + H2O + NAD+ + Trans5,8Tetradecadienoyl Coenzyme A => acetyl-CoA + FADH2 + H+ + NADH + Trans3,6Dodecadienoyl Coenzyme A  (mitochondria)
   Genes: ACADVL and HADHA and HADHB
   Evidence: PMID 20195903, 20490924, 17143551

425. Isomerization Trans (C12:2), Mitochondrial (MAR06418)
   Trans3,6Dodecadienoyl Coenzyme A => Trans2,6Dodecadienoyl Coenzyme A  (mitochondria)
   Genes: ECI1
   Evidence: PMID 15351645

426. Fatty Acid Beta Oxidation Trans (C12:2->C10:1), Mitochondrial (MAR06407)
   CoA + H2O + NAD+ + Trans2,6Dodecadienoyl Coenzyme A => acetyl-CoA + H+ + NADH + Trans4Decenoyl Coenzyme A  (mitochondria)
   Genes: ECHS1 and HADH and ACAA2
   Evidence: PMID 20195903, 20490924, 17143551

427. Fatty Acid Beta Oxidation Trans (C10:1->C10:2), Mitochondrial (MAR06378)
   FAD + Trans4Decenoyl Coenzyme A => FADH2 + Cis2Trans4Decadienoyl Coenzyme A  (mitochondria)
   Genes: ACADM
   Evidence: PMID 15337167

428. Fatty Acid Beta Oxidation Trans (C10:2->C10:1), Mitochondrial (MAR06390)
   H+ + NADPH + Cis2Trans4Decadienoyl Coenzyme A => NADP+ + trans-3-decenoyl-CoA  (mitochondria)
   Genes: DECR1
   Evidence: PMID 7818482

429. Hydrolysis of Trans7, 10-Hexadecadienoylcoa to 7Z, 10Z-Hexadecadienoic Acid (MAR11736), EC 3.1.2.2
   H2O + Trans7,10-Hexadecadienoyl Coenzyme A => CoA + H+ + 7Z,10Z-Hexadecadienoic Acid  (mitochondria)
   Genes: ACOT7 or ACOT8 or ACOT13 or ACOT2
   Evidence: PMID 11755680

430. Transport of Glutaryl Coenzyme A from Mitochondria into Cytosol (MAR06485)
   glutaryl-CoA [mitochondria] <=> glutaryl-CoA [cytosol]
   Genes: DBI
   Evidence: PMID 20511713, 11859412, 16908521, 8001684

431. Transport of Isovaleryl Coenzyme A from Mitochondria into Cytosol (MAR06593)
   isovaleryl-CoA [mitochondria] => isovaleryl-CoA [cytosol]
   Genes: DBI
   Evidence: PMID 20511713, 11859412, 16908521, 8001684
   MetaNetX MNXR100894

432. Uptake of Vaccenic Acid (MAR06604)
   ATP [cytosol] + cis-vaccenic acid [extracellular] + CoA [cytosol] => AMP [cytosol] + PPi [cytosol] + 11-Octadecenoyl Coenzyme A [cytosol]
   Genes: SLC27A5 or SLC27A6 or SLC27A1 or SLC27A2 or SLC27A3 or SLC27A4
   Evidence: PMID 16868315, 17901542, 16357361, 17495600
   MetaNetX MNXR102151 Closed in the default model.

433. Transport of 3-Hydroxy-Octadecenoyl Carnitine into Extra Cellular Space (MAR06706)
   3-Hydroxy-Octadecenoyl Carnitine [cytosol] => 3-Hydroxy-Octadecenoyl Carnitine [extracellular]
   Evidence: PMID 19720082 Closed in the default model.

434. Activation of Succinate (MAR06846)
   ATP + CoA + succinate => AMP + PPi + succinyl-CoA  (cytosol)
   Evidence: PMID 16103133

435. Transport of Myristoyl Carnitine into Extra Cellular Space (MAR06853)
   tetradecenoylcarnitine(5) [cytosol] => tetradecenoylcarnitine(5) [extracellular]
   Evidence: PMID 19720082
   MetaNetX MNXR104751 Closed in the default model.

436. Transport of Tetradecenoyl Carnitine into Extra Cellular Space (MAR06857)
   Tetradecenoyl Carnitine [cytosol] => Tetradecenoyl Carnitine [extracellular]
   Evidence: PMID 19720082 Closed in the default model.

437. Acylcoa Hydrolase, Cis, Cis-11, 14-Eicosadienoyl Coenzyme A (MAR09948), EC 3.1.2.2
   (11Z,14Z)-eicosadienoyl-CoA + H2O => CoA + H+ + Cis,Cis-11,14-Eicosadienoic Acid  (cytosol)

438. Acylcoa Hydrolase, Cytosolic (MAR09949), EC 3.1.2.2
   H2O + hexanoyl-CoA => CoA + H+ + Hexanoate (N-C6:0)  (cytosol)
   MetaNetX MNXR99139 Closed in the default model.

439. Hydrolysis of Tetradecadienoyl Coenzyme A to Cis-5, 8-Tetradecadienoic Acid (MAR09950), EC 3.1.2.2
   H2O + Tetradecadienoyl Coenzyme A => CoA + H+ + Cia-5,8, Tetradecadienoic Acid  (cytosol) Closed in the default model.

440. Hydrolysis of Fatty Acyl Coenzyme A (14:1) (MAR11294)
   H2O + Tetradecenoyl Coenzyme A (N-C14:1) => (9E)-tetradecenoic acid + CoA + H+  (cytosol)
   Genes: ACOT1

441. Formation of Hexanoic Acid (MAR11544)
   H2O + hexanoyl-CoA => CoA + H+ + hexanoic acid  (cytosol)
   Evidence: PMID 8371066 Closed in the default model.

442. Formation of 5-Hydroxy-Hexanoate (MAR11545)
   H+ + hexanoic acid + NADPH + O2 => H2O + NADP+ + 5-Hydroxyhexanoic Acid  (cytosol)
   Evidence: PMID 8371066 Closed in the default model.

443. Formation of 7-Hydroxy-Octanoate (MAR11548)
   H+ + NADPH + O2 + octanoic acid => H2O + NADP+ + 7-Hydroxy-Octanoate  (cytosol)
   Evidence: PMID 8799296, 2094705 Closed in the default model.

444. Formation of Ethylmalonyl Coa (MAR11551)
   butyryl-CoA + CO2 => H+ + Ethylmalonyl Coenzyme A  (cytosol)
   Evidence: PMID 500826, 8283379, 22133302, 8725270 Closed in the default model.

445. Formation of Ethylmalonic Acid (MAR11552)
   H2O + Ethylmalonyl Coenzyme A => CoA + H+ + Ethylmalonic Acid  (cytosol)
   Evidence: PMID 500826, 8283379, 22133302, 8725270 Closed in the default model.

446. Formation of Methyl-Succinyl Coa (MAR11558), EC 1.1.1.27
   Ethylmalonyl Coenzyme A => Methyl-Succinyl Coenzyme A  (cytosol)
   Evidence: PMID 8799296, 2094705 Closed in the default model.

447. Formation of Methyl-Succinate (MAR11559)
   H2O + Methyl-Succinyl Coenzyme A => CoA + H+ + Methyl-Succinate  (cytosol)
   Evidence: PMID 8799296, 2094705 Closed in the default model.

448. Dehydrogenation of Heptadecanoyl Coa (MAR11744), EC 1.3.8.8
   FAD + heptadecanoyl-CoA => FADH2 + Trans-Delta-2-Heptadecanoyl Coenzyme A  (mitochondria)
   Genes: ACADL

449. Hydrolysis of Heptadecenoyl Coa (MAR11745), EC 3.1.2.2
   H2O + Trans-Delta-2-Heptadecanoyl Coenzyme A => CoA + H+ + Trans-Delta-2-Heptadecanoic Acid  (mitochondria)
   Genes: ACOT7 or ACOT8 or ACOT13 or ACOT2
   Evidence: PMID 11755680

450. Hydrolysis of Trans, Cis, Cis-2, 11, 14-Eicosatrienoyl Coenzyme A to Trans, Cis, Cis-2, 11, 14-Eicosatrienoic Acid (MAR11749), EC 3.1.2.2
   H2O + trans,cis,cis-2,11,14-eicosatrienoyl-CoA => CoA + H+ + Trans,Cis,Cis-2,11,14-Eicosatrienoic Acid  (cytosol)
   Genes: ACOT7 or ACOT13 or ACOT11 or ACOT1
   Evidence: PMID 11755680 Closed in the default model.

451. Electron Transfer Flavoprotein (MAR00562)
   FADH2 + Electron Transfer Flavoprotein Oxidized => FAD + Electron Transfer Flavoprotein Reduced  (mitochondria)
   Genes: ETFB and ETFA
   Evidence: PMID 3170610, 7601336
   MetaNetX MNXR97965

452. Electron Transfer Flavoprotein-Ubiquinone Oxidoreductase (MAR00563), EC 1.5.5.1
   ubiquinone + Electron Transfer Flavoprotein Reduced => ubiquinol + Electron Transfer Flavoprotein Oxidized  (mitochondria)
   Genes: ETFDH
   Evidence: PMID 10444348, 12049629
   MetaNetX MNXR97966

453. Peroxisomal Acyl Coenzyme A Thioesterase (MAR01675)
   H2O + phytanoyl-CoA => CoA + H+ + Phytanate  (peroxisome)
   Genes: ACOT2
   Evidence: PMID 10944470
   MetaNetX MNXR103328

454. Fatty Acid Activation (C16Br), Peroxisomal (MAR05323)
   ATP + CoA + Phytanate => AMP + phytanoyl-CoA + PPi  (peroxisome)
   Genes: SLC27A2
   Evidence: PMID 11591435
   MetaNetX MNXR99186

Boundary reactions, extracellular, both ways: Cis,Cis-11,14-Eicosadienoic Acid.